filtered-Reactions.tbl (DriesClose/Validation-PaRMMoSaHN): C4 photosynthetic carbon assimilation cycle, PEPCK type
Organism: an organism or community that the file does not name
10 reactions and 8 genes.

1. (S)-Malate:NADP+ oxidoreductase(oxaloacetate-decarboxylating), EC 1.1.1.40
   NADP + L-Malate -> CO2 + Pyruvate + NADPH  (cytosol)
   Genes: EGBHEG_11270 or EGBHEG_11775

2. ATP:pyruvate,phosphate phosphotransferase, EC 2.7.9.1
   Phosphate + Pyruvate + ATP -> PPi + 2 H+ + AMP + Phosphoenolpyruvate  (cytosol)
   Genes: EGBHEG_17365

3. L-Aspartate:2-oxoglutarate aminotransferase, EC 2.6.1.1
   2-Oxoglutarate + L-Aspartate <-> L-Glutamate + Oxaloacetate  (cytosol)
   Genes: EGBHEG_00200 or EGBHEG_09735 or EGBHEG_10665

4. L-Phenylalanine:2-oxoglutarate aminotransferase, EC 2.6.1.1, 2.6.1.57, 2.6.1.27
   2-Oxoglutarate + L-Phenylalanine <-> L-Glutamate + Phenylpyruvate  (cytosol)
   Genes: EGBHEG_00200 or EGBHEG_09735 or EGBHEG_10665

5. L-Tyrosine:2-oxoglutarate aminotransferase, EC 2.6.1.1
   2-Oxoglutarate + L-Tyrosine <-> L-Glutamate + p-hydroxyphenylpyruvate  (cytosol)
   Genes: EGBHEG_00200 or EGBHEG_09735 or EGBHEG_10665

6. L-Cysteine:2-oxoglutarate aminotransferase, EC 2.6.1.1
   2-Oxoglutarate + L-Cysteine <-> L-Glutamate + Mercaptopyruvate  (cytosol)
   Genes: EGBHEG_00200 or EGBHEG_09735 or EGBHEG_10665

7. L-Cysteate:2-oxoglutarate aminotransferase, EC 2.6.1.1
   2-Oxoglutarate + L-Cysteate <-> L-Glutamate + 3-Sulfopyruvate  (cytosol)
   Genes: EGBHEG_00200 or EGBHEG_09735 or EGBHEG_10665

8. 3-Sulfino-L-alanine:2-oxoglutarate aminotransferase, EC 2.6.1.1
   2-Oxoglutarate + 3-Sulfinoalanine <-> L-Glutamate + 3-Sulfinopyruvate  (cytosol)
   Genes: EGBHEG_00200 or EGBHEG_09735 or EGBHEG_10665

9. L-erythro-4-Hydroxyglutamate:2-oxoglutarate aminotransferase, EC 2.6.1.1
   2-Oxoglutarate + (2S,4R)-2-amino-4-hydroxypentanedioate <-> L-Glutamate + (2R)-2-hydroxy-4-oxopentanedioate  (cytosol)
   Genes: EGBHEG_00200 or EGBHEG_09735 or EGBHEG_10665

10. oxaloacetate carboxy-lyase (pyruvate-forming), EC 1.1.1.38
   H+ + Oxaloacetate -> CO2 + Pyruvate  (cytosol)
   Genes: EGBHEG_05000 or EGBHEG_06090 or EGBHEG_11270 or EGBHEG_11775